A KEGG organism pathway
Organism: Campylobacter fetus subsp. testudinum 03-427 (Prokaryotes > Bacteria > Campylobacterota > Campylobacter)
Projected from a reference pathway through KEGG orthologs, so not all of it need apply to this organism.

Reactions
  O-1-Alk-1-enyl-2-acyl-sn-glycero-3-phosphoethanolamine => 1-(1-Alkenyl)-sn-glycero-3-phosphoethanolamine. O-1-Alk-1-enyl-2-acyl-sn-glycero-3-phosphoethanolamine + H2O <=> 1-(1-Alkenyl)-sn-glycero-3-phosphoethanolamine + Carboxylate (R07379, EC 3.1.1.4). Catalysed by phospholipase A1/A2: pldA (CFT03427_0207).
  1-Radyl-2-acyl-sn-glycero-3-phosphocholine => 1-Organyl-2-lyso-sn-glycero-3-phosphocholine. 1-Radyl-2-acyl-sn-glycero-3-phosphocholine + H2O <=> 1-Organyl-2-lyso-sn-glycero-3-phosphocholine + Carboxylate (R07387, EC 3.1.1.4). Catalysed by phospholipase A1/A2: pldA.

Name of this pathway: Ether lipid metabolism - Campylobacter fetus subsp. testudinum 03-427
KEGG pathway camp00565
Class: Metabolism > Lipid metabolism
